One subsystem of Lactobacillus gastricus PS3 (Tjmoutinho/Lactobacillus), a genome-scale metabolic model of Limosilactobacillus gastricus PS3: 13 reactions and 7 genes.
The model file names no subsystems; reactions are grouped by the subsystem or pathway that their identifiers have in BiGG, VMH, KEGG or MetaCyc, so a group may be only a fragment of its pathway.

1. UTP:D-Tagatose 6-phosphate 1-phosphotransferase, EC 2.7.1.11
   UTP + D-Tagatose 6-phosphate <-> UDP + H+ + D-Tagatose 1,6-biphosphate  (cytosol)
   Genes: 1144300_._3_._peg_._1058

2. CTP:D-Tagatose 6-phosphate 1-phosphotransferase, EC 2.7.1.11
   CTP + D-Tagatose 6-phosphate <-> H+ + CDP + D-Tagatose 1,6-biphosphate  (cytosol)
   Genes: 1144300_._3_._peg_._1058

3. ATP:D-tagatose-6-phosphate 1-phosphotransferase, EC 2.7.1.11, 2.7.1.144, 2.7.1.56
   ATP + D-Tagatose 6-phosphate <-> ADP + H+ + D-Tagatose 1,6-biphosphate  (cytosol)
   Genes: 1144300_._3_._peg_._1058 or 1144300_._3_._peg_._347

4. ITP:D-Tagatose 6-phosphate 1-phosphotransferase, EC 2.7.1.11
   ITP + D-Tagatose 6-phosphate <-> H+ + IDP + D-Tagatose 1,6-biphosphate  (cytosol)
   Genes: 1144300_._3_._peg_._1058

5. UDPglucose 4-epimerase, EC 5.1.3.2
   UDP-glucose <-> UDP-galactose  (cytosol)
   Genes: 1144300_._3_._peg_._436

6. UDP-D-galactopyranose furanomutase, EC 5.4.99.9
   UDP-galactose <-> UDP-D-galacto-1,4-furanose  (cytosol)
   Genes: 1144300_._3_._peg_._1521

7. UTP:alpha-D-galactose-1-phosphate uridylyltransferase, EC 2.7.7.10
   UTP + D-Galactose 1-phosphate <-> PPi + UDP-galactose  (cytosol)
   Genes: 1144300_._3_._peg_._346

8. a-galactosidase (stachyose), EC 3.2.1.22
   H2O + Stachyose -> Galactose + Melitose  (cytosol)
   Genes: 1144300_._3_._peg_._342

9. melibiose galactohydrolase, EC 3.2.1.22
   H2O + Melibiose <-> D-Glucose + Galactose  (cytosol)
   Genes: 1144300_._3_._peg_._342

10. ATP:D-galactose 1-phosphotransferase, EC 2.7.1.6
   ATP + Galactose <-> ADP + H+ + D-Galactose 1-phosphate  (cytosol)
   Genes: 1144300_._3_._peg_._347

11. Raffinose galactohydrolase, EC 3.2.1.22
   H2O + Melitose -> Sucrose + Galactose  (cytosol)
   Genes: 1144300_._3_._peg_._342

12. sucrose glucohydrolase, EC 3.2.1.10, 3.2.1.20, 3.2.1.48
   H2O + Sucrose -> D-Glucose + D-Fructose  (cytosol)
   Genes: 1144300_._3_._peg_._802

13. rxn03838, EC 3.2.1.22
   H2O + Manninotriose -> Galactose + Melibiose  (cytosol)
   Genes: 1144300_._3_._peg_._342

Subsystem: Galactose metabolism